Path2Models BMID000000141128: Citrate cycle (TCA cycle)
Organism: Pantoea sp. (strain At-9b)
26 reactions and 42 genes.
The model assigns no subsystems; reactions are grouped by the KEGG pathway of their KEGG reaction, so a group may be only a fragment of its pathway. Arrows are two-way because the pipeline did not curate directions.

reaction | equation | compartment | EC | gene rule | PMID
oxalosuccinate carboxy-lyase (2-oxoglutarate-forming) | H(+) + oxalatosuccinate(3-) ⇌ CO(2) + 2-oxoglutarate | intracellular | 1.1.1.41, 1.1.1.42, 4.1.1.- | Pat9b_1523 or MetaCyc_GI0L_1574_MONOMER | -
R00621 | 2 H(+) + 2-oxoglutarate + Thiamine diphosphate ⇌ CO(2) + 3-Carboxy-1-hydroxypropyl-ThPP | intracellular | 1.2.4.2 | Pat9b_1115 or Pat9b_0690 or Pat9b_1116 | -
R03316 | [Dihydrolipoyllysine-residue succinyltransferase] S-succinyldihydrolipoyllysine + Thiamine diphosphate ⇌ 3-Carboxy-1-hydroxypropyl-ThPP + Enzyme N6-(lipoyl)lysine | intracellular | 1.2.4.2 | Pat9b_1115 or Pat9b_0690 or Pat9b_1116 | -
R03270 | H(+) + [Dihydrolipoyllysine-residue acetyltransferase] S-acetyldihydrolipoyllysine + Thiamine diphosphate ⇌ 2-Hydroxyethyl-ThPP + Enzyme N6-(lipoyl)lysine | intracellular | 1.2.4.1 | Pat9b_0688 or Pat9b_0689 or Pat9b_0690 | -
pyruvate:thiamin diphosphate acetaldehydetransferase (decarboxylating) | H(+) + H(+) + pyruvate + Thiamine diphosphate ⇌ CO(2) + 2-Hydroxyethyl-ThPP | intracellular | 1.2.4.1, 2.2.1.6, 4.1.1.1 | Pat9b_0688 or Pat9b_0651 or Pat9b_0652 or Pat9b_3839 or Pat9b_3840 or Pat9b_4831 or Pat9b_0689 or Pat9b_0690 | -
ATP:oxaloacetate carboxy-lyase (transphosphorylating;phosphoenolpyruvate-forming) | CO(2) + ADP + phosphoenolpyruvate ⇌ ATP + oxaloacetate | intracellular | 4.1.1.49 | Pat9b_3701 or Pat9b_5004 or Pat9b_3856 or MetaCyc_GI0L_3796_MONOMER or MetaCyc_GI0L_5162_MONOMER | -
acetyl-CoA:oxaloacetate C-acetyltransferase (thioester-hydrolysing) | H2O + acetyl-CoA(4-) + oxaloacetate ⇌ H(+) + CoA + citrate | intracellular | 2.3.3.1, 2.3.3.3, 4.1.3.7 | Pat9b_1110 or Pat9b_0840 or Pat9b_0841 or Pat9b_0842 or MetaCyc_GI0L_1153_MONOMER | -
citrate hydro-lyase (cis-aconitate-forming) | H2O + cis-aconitate(3-) ⇌ citrate | intracellular | 4.2.1.3, 4.2.1.4 | Pat9b_0693 or Pat9b_2074 or MetaCyc_GI0L_2128_MONOMER or MetaCyc_GI0L_719_MONOMER | -
acetyl-CoA:oxaloacetate C-acetyltransferase [(pro-S)-carboxymethyl-forming, ADP-phosphorylating] | CoA + citrate + ATP ⇌ acetyl-CoA(4-) + oxaloacetate + ADP + phosphate | intracellular | 2.3.3.8, 4.1.3.6 | Pat9b_1110 or Pat9b_0840 or Pat9b_0841 or Pat9b_0842 | -
acetyl-CoA:enzyme N6-(dihydrolipoyl)lysine S-acetyltransferase | dihydrolipoylprotein + acetyl-CoA(4-) ⇌ CoA + [Dihydrolipoyllysine-residue acetyltransferase] S-acetyldihydrolipoyllysine | intracellular | 2.3.1.12 | Pat9b_0689 or Pat9b_0688 or Pat9b_0690 | -
pyruvate:ferredoxin 2-oxidoreductase (CoA-acetylating) | H(+) + CO(2) + reduced ferredoxin + acetyl-CoA(4-) ⇌ CoA + oxidized ferredoxin + pyruvate | intracellular | 1.2.7.-, 1.2.7.1 | Pat9b_0688 or Pat9b_0689 or Pat9b_0690 or Pat9b_1323 or Pat9b_2027 or Pat9b_4422 or MetaCyc_GI0L_5289_MONOMER or MetaCyc_GI0L_2081_MONOMER | -
2-oxoglutarate:ferredoxin oxidoreductase (decarboxylating) | 2 H(+) + CO(2) + 2 reduced ferredoxin + succinyl-CoA(5-) ⇌ CoA + 2 oxidized ferredoxin + 2-oxoglutarate | intracellular | 1.2.7.3 | Pat9b_0690 or Pat9b_1115 or Pat9b_1116 | -
Isocitrate:NAD+ oxidoreductase (decarboxylating) | NAD(+) + isocitrate(3-) ⇌ NADH(2-) + CO(2) + 2-oxoglutarate | intracellular | 1.1.1.286, 1.1.1.41 | Pat9b_1523 | -
GTP:oxaloacetate carboxy-lyase (adding GTP;phosphoenolpyruvate-forming) | H(+) + oxaloacetate + GTP ⇌ CO(2) + GDP(2-) + phosphoenolpyruvate | intracellular | 4.1.1.32 | Pat9b_3701 or Pat9b_3856 or Pat9b_5004 or MetaCyc_GI0L_3796_MONOMER | -
ITP:oxaloacetate carboxy-lyase (adding ITP; phosphoenolpyruvate-forming) | H(+) + CO(2) + phosphoenolpyruvate + IDP ⇌ ITP(3-) + oxaloacetate | intracellular | 4.1.1.32, 4.1.1.49 | Pat9b_3701 or Pat9b_3856 or Pat9b_5004 | -
Succinate:CoA ligase (IDP-forming) | H(+) + phosphate + IDP + succinyl-CoA(5-) ⇌ CoA + succinate(2-) + ITP(3-) | intracellular | 6.2.1.4 | Pat9b_1117 or Pat9b_1118 | -
Succinate:CoA ligase (ADP-forming) | ADP + phosphate + succinyl-CoA(5-) ⇌ CoA + succinate(2-) + ATP | intracellular | 6.2.1.4, 6.2.1.5 | Pat9b_1117 or Pat9b_1118 | -
Succinate:CoA ligase (GDP-forming) | H(+) + CoA + succinate(2-) + GTP ⇌ GDP(2-) + phosphate + succinyl-CoA(5-) | intracellular | 6.2.1.4 | Pat9b_1117 or Pat9b_1118 | -
succinyl-CoA:enzyme N6-(dihydrolipoyl)lysine S-succinyltransferase | dihydrolipoylprotein + succinyl-CoA(5-) ⇌ CoA + [Dihydrolipoyllysine-residue succinyltransferase] S-succinyldihydrolipoyllysine | intracellular | 2.3.1.61 | Pat9b_1116 or Pat9b_0690 or Pat9b_1115 | -
Succinate:ubiquinone oxidoreductase | succinate(2-) + Ubiquinone ⇌ Ubiquinol + fumarate(2-) | intracellular | 1.3.5.1 | Pat9b_1111 or Pat9b_1112 or Pat9b_1113 or Pat9b_1114 or Pat9b_1582 | -
(S)-malate hydro-lyase (fumarate-forming) | H2O + fumarate(2-) ⇌ (S)-malate | intracellular | 4.2.1.2 | Pat9b_1580 or Pat9b_1761 or MetaCyc_GI0L_1815_MONOMER | -
(S)-malate:NAD+ oxidoreductase | H(+) + NADH(2-) + oxaloacetate ⇌ NAD(+) + (S)-malate | intracellular | 1.1.1.299, 1.1.1.37, 1.1.1.38 | Pat9b_3569 | -
enzyme N6-(dihydrolipoyl)lysine:NAD+ oxidoreductase | H(+) + NADH(2-) + Enzyme N6-(lipoyl)lysine ⇌ dihydrolipoylprotein + NAD(+) | intracellular | 1.8.1.4 | Pat9b_0690 or Pat9b_1115 or Pat9b_1116 or Pat9b_0688 or Pat9b_0689 | -
Pyruvate:carbon-dioxide ligase (ADP-forming) | pyruvate + ATP + bicarbonate ⇌ H(+) + oxaloacetate + ADP + phosphate | intracellular | 6.4.1.1 | - | -
Isocitrate:NADP+ oxidoreductase | H(+) + oxalatosuccinate(3-) + NADPH ⇌ NADP(+) + isocitrate(3-) | intracellular | 1.1.1.42 | Pat9b_1523 | -
isocitrate hydro-lyase (cis-aconitate-forming) | H2O + cis-aconitate(3-) ⇌ isocitrate(3-) | intracellular | 4.2.1.3 | Pat9b_0693 or Pat9b_2074 | -